One subsystem of Pantoea.dispersa_27_model (LanCong07/maize), a genome-scale metabolic model of Pantoea dispersa: 59 reactions.
The model file names no subsystems; reactions are grouped by the subsystem or pathway that their identifiers have in BiGG, VMH, KEGG or MetaCyc, so a group may be only a fragment of its pathway.

reaction | equation | compartment | EC | gene rule | PMID
CO2 transport via diffusion (extracellular to periplasm) | CO2 [extracellular space] <-> CO2 [periplasm] | several | - | none (spontaneous) | -
H2O transport via diffusion (extracellular to periplasm) | H2O [extracellular space] <-> H2O [periplasm] | several | - | none (spontaneous) | -
Oxygen transport via diffusion (extracellular to periplasm) | O2 [extracellular space] <-> O2 [periplasm] | several | - | none (spontaneous) | -
Boundary reactions, extracellular space, both ways: 2',3'-Cyclic AMP; 2',3'-Cyclic CMP; 2',3'-Cyclic GMP; 2',3'-Cyclic UMP; L-alanine-D-glutamate-meso-2,6-diaminoheptanedioate-D-alanine; 4-Aminobutanoate; N-Acetyl-D-glucosamine; Adenine; Agmatine; Aminoimidazole-riboside; D-Alanyl-D-alanine; Allantoin; N-Acetyl-D-glucosamine(anhydrous)N-Acetylmuramic acid; Arsenite; L-Aspartate; Beta-Alanine; Chloramphenicol; L-Carnitine; Copper; Cu+; Cytidine; 1,5-Diaminopentane; Decanoate (n-C10:0); Doxorubicin; D-Serine; Iron (Fe3+); D-Fructuronate; Fusidic acid; Sn-Glycero-3-phosphocholine; Sn-Glycero-3-phosphoethanolamine; Glycerophosphoglycerol; D-Galactonate; D-Galactarate; D-Gluconate; D-Glucarate; L-Glutamine; Glycine betaine; (R)-Glycerate; Glycine; Guanosine; L-Histidine; Hexanoate (n-C6:0); Indole; Lactose; D-Methionine; D-Mannitol; Octanoate (n-C8:0); Ornithine; Propanal; L-Prolinylglycine; L-Proline; D-Ribose; L-Serine; Sucrose; Tetracycline; L-Xylulose.

Subsystem: Transport, Outer Membrane Porin